Reactions with no subsystem in Saccharomyces cerevisiae S288C (part 71 of 132)
Subsystem of modelSCE_HSA (edkerk/pcSecYeastSpecies), a genome-scale metabolic model of Saccharomyces cerevisiae S288C. It holds 21267 reactions and 874 genes.

13494. r_0820_2_rvs_complex_formation
   2 YMR271C_folding → r_0820_2_rvs_complex  (cytoplasm)

13495. r_0821_complex_formation
   2 YEL021W_folding → r_0821_complex  (cytoplasm)

13496. r_0841_complex_formation
   YGR277C_folding → r_0841_complex  (cytoplasm)

13497. r_0842_complex_formation
   YDR531W_folding → r_0842_complex  (cytoplasm)

13498. r_0843_complex_formation
   YIL145C_folding → r_0843_complex  (cytoplasm)

13499. r_0851_fwd_complex_formation
   YGL202W_folding → r_0851_fwd_complex  (cytoplasm)

13500. r_0851_rvs_complex_formation
   YGL202W_folding → r_0851_rvs_complex  (cytoplasm)

13501. r_0852_complex_formation
   YFL022C_folding + YLR060W_folding → r_0852_complex  (cytoplasm)

13502. r_0854_complex_formation
   YDR380W_folding → r_0854_complex  (cytoplasm)

13503. r_0855_complex_formation
   YGL234W_folding → r_0855_complex  (cytoplasm)

13504. r_0884_complex_formation
   YKR097W_folding → r_0884_complex  (cytoplasm)

13505. r_0885_complex_formation
   YGR007W_folding → r_0885_complex  (cytoplasm)

13506. r_0886_1_complex_formation
   4 YMR205C_folding → r_0886_1_complex  (cytoplasm)

13507. r_0886_2_complex_formation
   4 YMR205C_folding + 4 YGR240C_folding → r_0886_2_complex  (cytoplasm)

13508. r_0887_1_complex_formation
   4 YMR205C_folding → r_0887_1_complex  (cytoplasm)

13509. r_0887_2_complex_formation
   4 YMR205C_folding + 4 YGR240C_folding → r_0887_2_complex  (cytoplasm)

13510. r_0888_1_fwd_complex_formation
   YMR105C_folding → r_0888_1_fwd_complex  (cytoplasm)

13511. r_0888_1_rvs_complex_formation
   YMR105C_folding → r_0888_1_rvs_complex  (cytoplasm)

13512. r_0888_2_fwd_complex_formation
   YKL127W_folding → r_0888_2_fwd_complex  (cytoplasm)

13513. r_0888_2_rvs_complex_formation
   YKL127W_folding → r_0888_2_rvs_complex  (cytoplasm)

13514. r_0889_1_complex_formation
   2 YGR256W_folding → r_0889_1_complex  (cytoplasm)

13515. r_0889_2_complex_formation
   2 YHR183W_folding → r_0889_2_complex  (cytoplasm)

13516. r_0891_1_complex_formation
   YER081W_folding → r_0891_1_complex  (cytoplasm)

13517. r_0891_2_complex_formation
   YIL074C_folding → r_0891_2_complex  (cytoplasm)

13518. r_0892_fwd_complex_formation
   YCR012W_folding → r_0892_fwd_complex  (cytoplasm)

13519. r_0892_rvs_complex_formation
   YCR012W_folding → r_0892_rvs_complex  (cytoplasm)

13520. r_0893_1_fwd_complex_formation
   YOR283W_folding → r_0893_1_fwd_complex  (cytoplasm)

13521. r_0893_1_rvs_complex_formation
   YOR283W_folding → r_0893_1_rvs_complex  (cytoplasm)

13522. r_0893_2_fwd_complex_formation
   4 YKL152C_folding → r_0893_2_fwd_complex  (cytoplasm)

13523. r_0893_2_rvs_complex_formation
   4 YKL152C_folding → r_0893_2_rvs_complex  (cytoplasm)

13524. r_0902_fwd_complex_formation
   YFL045C_folding → r_0902_fwd_complex  (cytoplasm)

13525. r_0902_rvs_complex_formation
   YFL045C_folding → r_0902_rvs_complex  (cytoplasm)

13526. r_0903_1_complex_formation
   2 YOL055C_folding → r_0903_1_complex  (cytoplasm)

13527. r_0903_2_complex_formation
   YPL258C_folding → r_0903_2_complex  (cytoplasm)

13528. r_0904_complex_formation
   YMR220W_folding → r_0904_complex  (cytoplasm)

13529. r_0905_complex_formation
   2 YIL083C_folding → r_0905_complex  (cytoplasm)

13530. r_0906_3_complex_formation
   YKL088W_folding + YOR054C_folding → r_0906_3_complex  (cytoplasm)

13531. r_0906_4_complex_formation
   YKL088W_folding → r_0906_4_complex  (cytoplasm)

13532. r_0907_1_fwd_complex_formation
   YKL127W_folding → r_0907_1_fwd_complex  (cytoplasm)

13533. r_0907_1_rvs_complex_formation
   YKL127W_folding → r_0907_1_rvs_complex  (cytoplasm)

13534. r_0907_2_fwd_complex_formation
   YMR105C_folding → r_0907_2_fwd_complex  (cytoplasm)

13535. r_0907_2_rvs_complex_formation
   YMR105C_folding → r_0907_2_rvs_complex  (cytoplasm)

13536. r_0907_3_fwd_complex_formation
   YMR278W_folding → r_0907_3_fwd_complex  (cytoplasm)

13537. r_0907_3_rvs_complex_formation
   YMR278W_folding → r_0907_3_rvs_complex  (cytoplasm)

13538. r_0909_complex_formation
   YCL030C_folding → r_0909_complex  (cytoplasm)

13539. r_0910_complex_formation
   YCL030C_folding → r_0910_complex  (cytoplasm)

13540. r_0911_complex_formation
   YOR128C_folding → r_0911_complex  (cytoplasm)

13541. r_0912_1_fwd_complex_formation
   YLR028C_folding → r_0912_1_fwd_complex  (cytoplasm)

13542. r_0912_1_rvs_complex_formation
   YLR028C_folding → r_0912_1_rvs_complex  (cytoplasm)

13543. r_0912_2_fwd_complex_formation
   YMR120C_folding → r_0912_2_fwd_complex  (cytoplasm)

13544. r_0912_2_rvs_complex_formation
   YMR120C_folding → r_0912_2_rvs_complex  (cytoplasm)

13545. r_0913_complex_formation
   YDR007W_folding → r_0913_complex  (cytoplasm)

13546. r_0914_complex_formation
   YGL234W_folding → r_0914_complex  (cytoplasm)

13547. r_0915_complex_formation
   YMR300C_folding → r_0915_complex  (cytoplasm)

13548. r_0916_1_complex_formation
   YKL181W_folding + YER099C_folding → r_0916_1_complex  (cytoplasm)

13549. r_0916_2_complex_formation
   YKL181W_folding + YHL011C_folding → r_0916_2_complex  (cytoplasm)

13550. r_0916_4_complex_formation
   YER099C_folding + YOL061W_folding → r_0916_4_complex  (cytoplasm)

13551. r_0918_complex_formation
   YOR184W_folding → r_0918_complex  (cytoplasm)

13552. r_0920_complex_formation
   YDR402C_folding → r_0920_complex  (cytoplasm)

13553. r_0929_complex_formation
   2 YMR020W_folding → r_0929_complex  (cytoplasm)

13554. r_0936_complex_formation
   2 YMR020W_folding → r_0936_complex  (cytoplasm)

13555. r_0937_complex_formation
   2 YMR020W_folding → r_0937_complex  (cytoplasm)

13556. r_0938_complex_formation
   YNL316C_folding → r_0938_complex  (cytoplasm)

13557. r_0939_complex_formation
   YBR166C_folding → r_0939_complex  (cytoplasm)

13558. r_0941_complex_formation
   YHR020W_folding → r_0941_complex  (cytoplasm)

13559. r_0943_complex_formation
   YLR017W_folding + YDR400W_folding + YLR209C_folding → r_0943_complex  (cytoplasm)

13560. r_0949_fwd_complex_formation
   YLR209C_folding → r_0949_fwd_complex  (cytoplasm)

13561. r_0949_rvs_complex_formation
   YLR209C_folding → r_0949_rvs_complex  (cytoplasm)

13562. r_0950_fwd_complex_formation
   YLR209C_folding → r_0950_fwd_complex  (cytoplasm)

13563. r_0950_rvs_complex_formation
   YLR209C_folding → r_0950_rvs_complex  (cytoplasm)

13564. r_0951_fwd_complex_formation
   YLR209C_folding → r_0951_fwd_complex  (cytoplasm)

13565. r_0951_rvs_complex_formation
   YLR209C_folding → r_0951_rvs_complex  (cytoplasm)

13566. r_0957_complex_formation
   YER023W_folding → r_0957_complex  (cytoplasm)

13567. r_0958_1_complex_formation
   YBR218C_folding → r_0958_1_complex  (cytoplasm)

13568. r_0958_2_complex_formation
   YGL062W_folding → r_0958_2_complex  (cytoplasm)

13569. r_0959_1_complex_formation
   YGR087C_folding → r_0959_1_complex  (cytoplasm)

13570. r_0959_2_complex_formation
   2 YLR044C_folding → r_0959_2_complex  (cytoplasm)

13571. r_0959_3_complex_formation
   YLR134W_folding → r_0959_3_complex  (cytoplasm)

13572. r_0960_1_complex_formation
   YGR087C_folding → r_0960_1_complex  (cytoplasm)

13573. r_0960_2_complex_formation
   2 YLR044C_folding → r_0960_2_complex  (cytoplasm)

13574. r_0960_3_complex_formation
   YLR134W_folding → r_0960_3_complex  (cytoplasm)

13575. r_0962_2_complex_formation
   4 YOR347C_folding → r_0962_2_complex  (cytoplasm)

13576. r_0968_complex_formation
   YBR256C_folding → r_0968_complex  (cytoplasm)

13577. r_0969_complex_formation
   YCR036W_folding → r_0969_complex  (cytoplasm)

13578. r_0984_fwd_complex_formation
   YJL121C_folding → r_0984_fwd_complex  (cytoplasm)

13579. r_0984_rvs_complex_formation
   YJL121C_folding → r_0984_rvs_complex  (cytoplasm)

13580. r_0987_fwd_complex_formation
   4 YJL068C_folding → r_0987_fwd_complex  (cytoplasm)

13581. r_0987_rvs_complex_formation
   4 YJL068C_folding → r_0987_rvs_complex  (cytoplasm)

13582. r_0988_complex_formation
   2 YIR034C_folding → r_0988_complex  (cytoplasm)

13583. r_0989_complex_formation
   2 YNR050C_folding → r_0989_complex  (cytoplasm)

13584. r_0990_fwd_complex_formation
   YKL060C_folding → r_0990_fwd_complex  (cytoplasm)

13585. r_0990_rvs_complex_formation
   YKL060C_folding → r_0990_rvs_complex  (cytoplasm)

13586. r_0992_1_complex_formation
   YDL040C_folding + YHR013C_folding + YGR147C_folding → r_0992_1_complex  (cytoplasm)

13587. r_0992_2_complex_formation
   YDL040C_folding + YGR147C_folding → r_0992_2_complex  (cytoplasm)

13588. r_0995_1_complex_formation
   YDR023W_folding → r_0995_1_complex  (cytoplasm)

13589. r_0996_complex_formation
   YDR127W_folding → r_0996_complex  (cytoplasm)

13590. r_0997_complex_formation
   YDR127W_folding → r_0997_complex  (cytoplasm)

13591. r_0998_complex_formation
   2 YBR213W_folding → r_0998_complex  (cytoplasm)

13592. r_0999_complex_formation
   2 YBR213W_folding → r_0999_complex  (cytoplasm)

13593. r_1000_fwd_complex_formation
   YEL047C_folding → r_1000_fwd_complex  (cytoplasm)

13594. r_1000_rvs_complex_formation
   YEL047C_folding → r_1000_rvs_complex  (cytoplasm)

13595. r_1002_complex_formation
   YLR146C_folding → r_1002_complex  (cytoplasm)

13596. r_1025_complex_formation
   6 YJR010W_folding → r_1025_complex  (cytoplasm)

13597. r_1027_complex_formation
   2 YFR030W_folding + 2 YJR137C_folding → r_1027_complex  (cytoplasm)

13598. r_1029_complex_formation
   YLL057C_folding → r_1029_complex  (cytoplasm)

13599. r_1034_complex_formation
   2 YOR143C_folding → r_1034_complex  (cytoplasm)

13600. r_1035_complex_formation
   2 YOR143C_folding → r_1035_complex  (cytoplasm)

13601. r_1036_complex_formation
   YPL214C_folding → r_1036_complex  (cytoplasm)

13602. r_1040_complex_formation
   YEL046C_folding → r_1040_complex  (cytoplasm)

13603. r_1042_complex_formation
   YIL078W_folding → r_1042_complex  (cytoplasm)

13604. r_1046_complex_formation
   YER175C_folding → r_1046_complex  (cytoplasm)

13605. r_1049_2_fwd_complex_formation
   2 YPR074C_folding → r_1049_2_fwd_complex  (cytoplasm)

13606. r_1049_2_rvs_complex_formation
   2 YPR074C_folding → r_1049_2_rvs_complex  (cytoplasm)

13607. r_1050_2_fwd_complex_formation
   2 YPR074C_folding → r_1050_2_fwd_complex  (cytoplasm)

13608. r_1050_2_rvs_complex_formation
   2 YPR074C_folding → r_1050_2_rvs_complex  (cytoplasm)

13609. r_1051_1_complex_formation
   YBR126C_folding + YDR074W_folding + YML100W_folding → r_1051_1_complex  (cytoplasm)

13610. r_1051_2_complex_formation
   YBR126C_folding + YDR074W_folding + YMR261C_folding → r_1051_2_complex  (cytoplasm)

13611. r_1054_fwd_complex_formation
   2 YDR050C_folding → r_1054_fwd_complex  (cytoplasm)

13612. r_1054_rvs_complex_formation
   2 YDR050C_folding → r_1054_rvs_complex  (cytoplasm)

13613. r_1056_complex_formation
   YGL202W_folding → r_1056_complex  (cytoplasm)

13614. r_1057_complex_formation
   2 YOL097C_folding → r_1057_complex  (cytoplasm)

13615. r_1063_fwd_complex_formation
   YGL202W_folding → r_1063_fwd_complex  (cytoplasm)

13616. r_1063_rvs_complex_formation
   YGL202W_folding → r_1063_rvs_complex  (cytoplasm)

13617. r_1065_complex_formation
   2 YLR027C_folding → r_1065_complex  (cytoplasm)

13618. r_1066_complex_formation
   2 YGR185C_folding → r_1066_complex  (cytoplasm)

13619. r_1068_complex_formation
   2 YLR189C_folding → r_1068_complex  (cytoplasm)

13620. r_1069_fwd_complex_formation
   YDL103C_folding → r_1069_fwd_complex  (cytoplasm)

13621. r_1069_rvs_complex_formation
   YDL103C_folding → r_1069_rvs_complex  (cytoplasm)

13622. r_1072_complex_formation
   YKL024C_folding → r_1072_complex  (cytoplasm)

13623. r_1073_complex_formation
   YKL024C_folding → r_1073_complex  (cytoplasm)

13624. r_1074_complex_formation
   YHR128W_folding → r_1074_complex  (cytoplasm)

13625. r_1075_complex_formation
   YBR208C_folding → r_1075_complex  (cytoplasm)

13626. r_1076_complex_formation
   YIR032C_folding → r_1076_complex  (cytoplasm)

13627. r_1077_1_complex_formation
   YDR020C_folding → r_1077_1_complex  (cytoplasm)

13628. r_1077_2_complex_formation
   YNR012W_folding → r_1077_2_complex  (cytoplasm)

13629. r_1078_1_complex_formation
   YDR020C_folding → r_1078_1_complex  (cytoplasm)

13630. r_1078_2_complex_formation
   YNR012W_folding → r_1078_2_complex  (cytoplasm)

13631. r_1079_complex_formation
   YKL024C_folding → r_1079_complex  (cytoplasm)

13632. r_1080_complex_formation
   YKL024C_folding → r_1080_complex  (cytoplasm)

13633. r_1081_complex_formation
   YDR047W_folding → r_1081_complex  (cytoplasm)

13634. r_1082_complex_formation
   YKR069W_folding → r_1082_complex  (cytoplasm)

13635. r_1083_complex_formation
   YOR278W_folding → r_1083_complex  (cytoplasm)

13636. r_1084_1_fwd_complex_formation
   8 YHL012W_folding → r_1084_1_fwd_complex  (cytoplasm)

13637. r_1084_1_rvs_complex_formation
   8 YHL012W_folding → r_1084_1_rvs_complex  (cytoplasm)

13638. r_1084_2_fwd_complex_formation
   8 YKL035W_folding → r_1084_2_fwd_complex  (cytoplasm)

13639. r_1084_2_rvs_complex_formation
   8 YKL035W_folding → r_1084_2_rvs_complex  (cytoplasm)

13640. r_1085_complex_formation
   3 YBR127C_folding [vacuole] + 3 YDL185W_folding [cytoplasm] + 10 YEL027W_folding [vacuolar membrane] + 2 YEL051W_folding [vacuole] + 2 YGR020C_folding [vacuole] + YHR026W_folding [cytoplasm] + 3 YHR039C_A_folding [vacuole] + YKL080W_folding [vacuolar membrane] + YLR447C_folding [vacuolar membrane] + YMR054W_folding [endoplasmic reticulum membrane] + 3 YOR332W_folding [vacuolar membrane] + YPL234C_folding [cell envelope] + YPR036W_folding [vacuolar membrane] → r_1085_complex [cytoplasm]

13641. r_1086_complex_formation
   3 YBR127C_folding [vacuole] + 3 YDL185W_folding [cytoplasm] + 10 YEL027W_folding [vacuolar membrane] + 2 YEL051W_folding [vacuole] + 2 YGR020C_folding [vacuole] + YHR026W_folding [cytoplasm] + 3 YHR039C_A_folding [vacuole] + YKL080W_folding [vacuolar membrane] + YLR447C_folding [vacuolar membrane] + 3 YOR332W_folding [vacuolar membrane] + YPL234C_folding [cell envelope] + YPR036W_folding [vacuolar membrane] + YOR270C_folding [vacuolar membrane] → r_1086_complex [cytoplasm]

13642. r_1087_fwd_complex_formation
   YJR148W_folding → r_1087_fwd_complex  (cytoplasm)

13643. r_1087_rvs_complex_formation
   YJR148W_folding → r_1087_rvs_complex  (cytoplasm)

13644. r_1089_complex_formation
   YGR094W_folding → r_1089_complex  (cytoplasm)

13645. r_1090_complex_formation
   YGR094W_folding → r_1090_complex  (cytoplasm)

13646. r_1091_complex_formation
   YJR133W_folding → r_1091_complex  (cytoplasm)

13647. r_1092_complex_formation
   YLR070C_folding → r_1092_complex  (cytoplasm)

13648. r_1093_complex_formation
   YHR104W_folding → r_1093_complex  (cytoplasm)

13649. r_1094_complex_formation
   YGR194C_folding → r_1094_complex  (cytoplasm)

13650. r_1111_complex_formation
   YPR128C_folding → r_1111_complex  (cytoplasm)

13651. r_1116_complex_formation
   YPR128C_folding → r_1116_complex  (cytoplasm)

13652. r_1603_complex_formation
   2 YFL058W_folding → r_1603_complex  (cytoplasm)

13653. r_1667_fwd_complex_formation
   2 YNL036W_folding → r_1667_fwd_complex  (cytoplasm)

13654. r_1667_rvs_complex_formation
   2 YNL036W_folding → r_1667_rvs_complex  (cytoplasm)

13655. r_1729_fwd_complex_formation
   YDL166C_folding → r_1729_fwd_complex  (cytoplasm)

13656. r_1729_rvs_complex_formation
   YDL166C_folding → r_1729_rvs_complex  (cytoplasm)

13657. r_1739_complex_formation
   YDR071C_folding → r_1739_complex  (cytoplasm)

13658. r_1790_complex_formation
   YDL045C_folding → r_1790_complex  (cytoplasm)

13659. r_1838_2_complex_formation
   YDL182W_folding → r_1838_2_complex  (cytoplasm)

13660. r_2025_complex_formation
   YNR027W_folding → r_2025_complex  (cytoplasm)

13661. r_2029_complex_formation
   YEL029C_folding → r_2029_complex  (cytoplasm)

13662. r_2112_fwd_complex_formation
   2 YJL060W_folding → r_2112_fwd_complex  (cytoplasm)

13663. r_2112_rvs_complex_formation
   2 YJL060W_folding → r_2112_rvs_complex  (cytoplasm)

13664. r_2115_2_complex_formation
   4 YOL086C_folding → r_2115_2_complex  (cytoplasm)

13665. r_2116_2_complex_formation
   YMR170C_folding → r_2116_2_complex  (cytoplasm)

13666. r_2117_fwd_complex_formation
   YHR137W_folding → r_2117_fwd_complex  (cytoplasm)

13667. r_2117_rvs_complex_formation
   YHR137W_folding → r_2117_rvs_complex  (cytoplasm)

13668. r_2118_complex_formation
   YHR137W_folding → r_2118_complex  (cytoplasm)

13669. r_2119_fwd_complex_formation
   YHR137W_folding → r_2119_fwd_complex  (cytoplasm)

13670. r_2119_rvs_complex_formation
   YHR137W_folding → r_2119_rvs_complex  (cytoplasm)

13671. r_2140_complex_formation
   6 YKL182W_folding + 6 YPL231W_folding → r_2140_complex  (cytoplasm)

13672. r_2141_complex_formation
   6 YKL182W_folding + 6 YPL231W_folding → r_2141_complex  (cytoplasm)

13673. r_2194_fwd_complex_formation
   YOR317W_folding → r_2194_fwd_complex  (cytoplasm)

13674. r_2194_rvs_complex_formation
   YOR317W_folding → r_2194_rvs_complex  (cytoplasm)

13675. r_2195_1_fwd_complex_formation
   YMR246W_folding → r_2195_1_fwd_complex  (cytoplasm)

13676. r_2195_1_rvs_complex_formation
   YMR246W_folding → r_2195_1_rvs_complex  (cytoplasm)

13677. r_2195_2_fwd_complex_formation
   YOR317W_folding → r_2195_2_fwd_complex  (cytoplasm)

13678. r_2195_2_rvs_complex_formation
   YOR317W_folding → r_2195_2_rvs_complex  (cytoplasm)

13679. r_2196_1_fwd_complex_formation
   YMR246W_folding → r_2196_1_fwd_complex  (cytoplasm)

13680. r_2196_1_rvs_complex_formation
   YMR246W_folding → r_2196_1_rvs_complex  (cytoplasm)

13681. r_2196_2_fwd_complex_formation
   YOR317W_folding → r_2196_2_fwd_complex  (cytoplasm)

13682. r_2196_2_rvs_complex_formation
   YOR317W_folding → r_2196_2_rvs_complex  (cytoplasm)

13683. r_2197_1_fwd_complex_formation
   YMR246W_folding → r_2197_1_fwd_complex  (cytoplasm)

13684. r_2197_1_rvs_complex_formation
   YMR246W_folding → r_2197_1_rvs_complex  (cytoplasm)

13685. r_2197_2_fwd_complex_formation
   YOR317W_folding → r_2197_2_fwd_complex  (cytoplasm)

13686. r_2197_2_rvs_complex_formation
   YOR317W_folding → r_2197_2_rvs_complex  (cytoplasm)

13687. r_2198_1_fwd_complex_formation
   YMR246W_folding → r_2198_1_fwd_complex  (cytoplasm)

13688. r_2198_1_rvs_complex_formation
   YMR246W_folding → r_2198_1_rvs_complex  (cytoplasm)

13689. r_2198_2_fwd_complex_formation
   YOR317W_folding → r_2198_2_fwd_complex  (cytoplasm)

13690. r_2198_2_rvs_complex_formation
   YOR317W_folding → r_2198_2_rvs_complex  (cytoplasm)

13691. r_2199_1_fwd_complex_formation
   YMR246W_folding → r_2199_1_fwd_complex  (cytoplasm)

13692. r_2199_1_rvs_complex_formation
   YMR246W_folding → r_2199_1_rvs_complex  (cytoplasm)

13693. r_2199_2_fwd_complex_formation
   YOR317W_folding → r_2199_2_fwd_complex  (cytoplasm)

13694. r_2199_2_rvs_complex_formation
   YOR317W_folding → r_2199_2_rvs_complex  (cytoplasm)

13695. r_2200_fwd_complex_formation
   YOR317W_folding → r_2200_fwd_complex  (cytoplasm)

13696. r_2200_rvs_complex_formation
   YOR317W_folding → r_2200_rvs_complex  (cytoplasm)

13697. r_2201_1_fwd_complex_formation
   YMR246W_folding → r_2201_1_fwd_complex  (cytoplasm)

13698. r_2201_1_rvs_complex_formation
   YMR246W_folding → r_2201_1_rvs_complex  (cytoplasm)

13699. r_2201_2_fwd_complex_formation
   YOR317W_folding → r_2201_2_fwd_complex  (cytoplasm)

13700. r_2201_2_rvs_complex_formation
   YOR317W_folding → r_2201_2_rvs_complex  (cytoplasm)

13701. r_2202_1_fwd_complex_formation
   YMR246W_folding → r_2202_1_fwd_complex  (cytoplasm)

13702. r_2202_1_rvs_complex_formation
   YMR246W_folding → r_2202_1_rvs_complex  (cytoplasm)

13703. r_2202_2_fwd_complex_formation
   YOR317W_folding → r_2202_2_fwd_complex  (cytoplasm)

13704. r_2202_2_rvs_complex_formation
   YOR317W_folding → r_2202_2_rvs_complex  (cytoplasm)

13705. r_2203_1_fwd_complex_formation
   YMR246W_folding → r_2203_1_fwd_complex  (cytoplasm)

13706. r_2203_1_rvs_complex_formation
   YMR246W_folding → r_2203_1_rvs_complex  (cytoplasm)

13707. r_2203_2_fwd_complex_formation
   YOR317W_folding → r_2203_2_fwd_complex  (cytoplasm)

13708. r_2203_2_rvs_complex_formation
   YOR317W_folding → r_2203_2_rvs_complex  (cytoplasm)

13709. r_2204_1_fwd_complex_formation
   YMR246W_folding → r_2204_1_fwd_complex  (cytoplasm)

13710. r_2204_1_rvs_complex_formation
   YMR246W_folding → r_2204_1_rvs_complex  (cytoplasm)

13711. r_2204_2_fwd_complex_formation
   YOR317W_folding → r_2204_2_fwd_complex  (cytoplasm)

13712. r_2204_2_rvs_complex_formation
   YOR317W_folding → r_2204_2_rvs_complex  (cytoplasm)

13713. r_2205_1_fwd_complex_formation
   YMR246W_folding → r_2205_1_fwd_complex  (cytoplasm)

13714. r_2205_1_rvs_complex_formation
   YMR246W_folding → r_2205_1_rvs_complex  (cytoplasm)

13715. r_2205_2_fwd_complex_formation
   YOR317W_folding → r_2205_2_fwd_complex  (cytoplasm)

13716. r_2205_2_rvs_complex_formation
   YOR317W_folding → r_2205_2_rvs_complex  (cytoplasm)

13717. r_2206_fwd_complex_formation
   YER015W_folding → r_2206_fwd_complex  (cytoplasm)

13718. r_2206_rvs_complex_formation
   YER015W_folding → r_2206_rvs_complex  (cytoplasm)

13719. r_2207_fwd_complex_formation
   YER015W_folding → r_2207_fwd_complex  (cytoplasm)

13720. r_2207_rvs_complex_formation
   YER015W_folding → r_2207_rvs_complex  (cytoplasm)

13721. r_2208_fwd_complex_formation
   YER015W_folding → r_2208_fwd_complex  (cytoplasm)

13722. r_2208_rvs_complex_formation
   YER015W_folding → r_2208_rvs_complex  (cytoplasm)

13723. r_2301_complex_formation
   6 YOR180C_folding → r_2301_complex  (cytoplasm)

13724. r_2302_complex_formation
   6 YOR180C_folding → r_2302_complex  (cytoplasm)

13725. r_2305_fwd_complex_formation
   YLR304C_folding → r_2305_fwd_complex  (cytoplasm)

13726. r_2305_rvs_complex_formation
   YLR304C_folding → r_2305_rvs_complex  (cytoplasm)

13727. r_2308_2_complex_formation
   YKR067W_folding → r_2308_2_complex  (cytoplasm)

13728. r_2309_2_complex_formation
   YKR067W_folding → r_2309_2_complex  (cytoplasm)

13729. r_2310_complex_formation
   YKR067W_folding → r_2310_complex  (cytoplasm)

13730. r_2311_complex_formation
   YKR067W_folding → r_2311_complex  (cytoplasm)

13731. r_2312_2_complex_formation
   YKR067W_folding → r_2312_2_complex  (cytoplasm)

13732. r_2313_2_complex_formation
   YKR067W_folding → r_2313_2_complex  (cytoplasm)

13733. r_2314_complex_formation
   YKR067W_folding → r_2314_complex  (cytoplasm)

13734. r_2315_complex_formation
   YKR067W_folding → r_2315_complex  (cytoplasm)

13735. r_2316_complex_formation
   YKR067W_folding → r_2316_complex  (cytoplasm)

13736. r_2317_complex_formation
   YKR067W_folding → r_2317_complex  (cytoplasm)

13737. r_2318_complex_formation
   YKR067W_folding → r_2318_complex  (cytoplasm)

13738. r_2319_complex_formation
   YKR067W_folding → r_2319_complex  (cytoplasm)

13739. r_2320_complex_formation
   YKR067W_folding → r_2320_complex  (cytoplasm)

13740. r_2321_complex_formation
   YKR067W_folding → r_2321_complex  (cytoplasm)

13741. r_2322_complex_formation
   YKR067W_folding → r_2322_complex  (cytoplasm)

13742. r_2323_complex_formation
   YKR067W_folding → r_2323_complex  (cytoplasm)

13743. r_2340_2_complex_formation
   YKR089C_folding → r_2340_2_complex  (cytoplasm)

13744. r_2341_2_complex_formation
   YKR089C_folding → r_2341_2_complex  (cytoplasm)

13745. r_2342_2_complex_formation
   YKR089C_folding → r_2342_2_complex  (cytoplasm)

13746. r_2343_2_complex_formation
   YKR089C_folding → r_2343_2_complex  (cytoplasm)

13747. r_2344_complex_formation
   YMR165C_folding → r_2344_complex  (cytoplasm)

13748. r_2345_complex_formation
   YMR165C_folding → r_2345_complex  (cytoplasm)

13749. r_2346_complex_formation
   YMR165C_folding → r_2346_complex  (cytoplasm)

13750. r_2347_complex_formation
   YMR165C_folding → r_2347_complex  (cytoplasm)

13751. r_2348_complex_formation
   YMR165C_folding → r_2348_complex  (cytoplasm)

13752. r_2349_complex_formation
   YMR165C_folding → r_2349_complex  (cytoplasm)

13753. r_2350_complex_formation
   YMR165C_folding → r_2350_complex  (cytoplasm)

13754. r_2351_complex_formation
   YMR165C_folding → r_2351_complex  (cytoplasm)

13755. r_3112_1_complex_formation
   YNL106C_folding → r_3112_1_complex  (cytoplasm)

13756. r_3112_2_complex_formation
   YOR109W_folding → r_3112_2_complex  (cytoplasm)

13757. r_3113_1_complex_formation
   YNL106C_folding → r_3113_1_complex  (cytoplasm)

13758. r_3113_2_complex_formation
   YOR109W_folding → r_3113_2_complex  (cytoplasm)

13759. r_3114_1_complex_formation
   YNL106C_folding → r_3114_1_complex  (cytoplasm)

13760. r_3114_2_complex_formation
   YOR109W_folding → r_3114_2_complex  (cytoplasm)

13761. r_3115_1_complex_formation
   YNL106C_folding → r_3115_1_complex  (cytoplasm)

13762. r_3115_2_complex_formation
   YOR109W_folding → r_3115_2_complex  (cytoplasm)

13763. r_3116_1_complex_formation
   YNL106C_folding → r_3116_1_complex  (cytoplasm)

13764. r_3116_2_complex_formation
   YOR109W_folding → r_3116_2_complex  (cytoplasm)

13765. r_3117_1_complex_formation
   YNL106C_folding → r_3117_1_complex  (cytoplasm)

13766. r_3117_2_complex_formation
   YOR109W_folding → r_3117_2_complex  (cytoplasm)

13767. r_3118_1_complex_formation
   YNL106C_folding → r_3118_1_complex  (cytoplasm)

13768. r_3118_2_complex_formation
   YOR109W_folding → r_3118_2_complex  (cytoplasm)

13769. r_3119_1_complex_formation
   YNL106C_folding → r_3119_1_complex  (cytoplasm)

13770. r_3119_2_complex_formation
   YOR109W_folding → r_3119_2_complex  (cytoplasm)

13771. r_3120_1_complex_formation
   YJR110W_folding → r_3120_1_complex  (cytoplasm)

13772. r_3120_2_complex_formation
   YNL106C_folding → r_3120_2_complex  (cytoplasm)

13773. r_3120_3_complex_formation
   YOR109W_folding → r_3120_3_complex  (cytoplasm)

13774. r_3121_1_complex_formation
   YJR110W_folding → r_3121_1_complex  (cytoplasm)

13775. r_3121_2_complex_formation
   YNL106C_folding → r_3121_2_complex  (cytoplasm)

13776. r_3121_3_complex_formation
   YOR109W_folding → r_3121_3_complex  (cytoplasm)

13777. r_3122_1_complex_formation
   YJR110W_folding → r_3122_1_complex  (cytoplasm)

13778. r_3122_2_complex_formation
   YNL106C_folding → r_3122_2_complex  (cytoplasm)

13779. r_3122_3_complex_formation
   YOR109W_folding → r_3122_3_complex  (cytoplasm)

13780. r_3123_1_complex_formation
   YJR110W_folding → r_3123_1_complex  (cytoplasm)

13781. r_3123_2_complex_formation
   YNL106C_folding → r_3123_2_complex  (cytoplasm)

13782. r_3123_3_complex_formation
   YOR109W_folding → r_3123_3_complex  (cytoplasm)

13783. r_3124_1_complex_formation
   YJR110W_folding → r_3124_1_complex  (cytoplasm)

13784. r_3124_2_complex_formation
   YNL106C_folding → r_3124_2_complex  (cytoplasm)

13785. r_3124_3_complex_formation
   YOR109W_folding → r_3124_3_complex  (cytoplasm)

13786. r_3125_1_complex_formation
   YJR110W_folding → r_3125_1_complex  (cytoplasm)

13787. r_3125_2_complex_formation
   YNL106C_folding → r_3125_2_complex  (cytoplasm)

13788. r_3125_3_complex_formation
   YOR109W_folding → r_3125_3_complex  (cytoplasm)

13789. r_3126_1_complex_formation
   YJR110W_folding → r_3126_1_complex  (cytoplasm)

13790. r_3126_2_complex_formation
   YNL106C_folding → r_3126_2_complex  (cytoplasm)

13791. r_3126_3_complex_formation
   YOR109W_folding → r_3126_3_complex  (cytoplasm)

13792. r_3127_1_complex_formation
   YJR110W_folding → r_3127_1_complex  (cytoplasm)

13793. r_3127_2_complex_formation
   YNL106C_folding → r_3127_2_complex  (cytoplasm)

13794. r_3127_3_complex_formation
   YOR109W_folding → r_3127_3_complex  (cytoplasm)

13795. r_3144_1_complex_formation
   YNL106C_folding → r_3144_1_complex  (cytoplasm)

13796. r_3144_2_complex_formation
   YOR109W_folding → r_3144_2_complex  (cytoplasm)

13797. r_3145_1_complex_formation
   YNL106C_folding → r_3145_1_complex  (cytoplasm)

13798. r_3145_2_complex_formation
   YOR109W_folding → r_3145_2_complex  (cytoplasm)

13799. r_3146_1_complex_formation
   YNL106C_folding → r_3146_1_complex  (cytoplasm)

13800. r_3146_2_complex_formation
   YOR109W_folding → r_3146_2_complex  (cytoplasm)

13801. r_3147_1_complex_formation
   YNL106C_folding → r_3147_1_complex  (cytoplasm)

13802. r_3147_2_complex_formation
   YOR109W_folding → r_3147_2_complex  (cytoplasm)

13803. r_3148_1_complex_formation
   YNL106C_folding → r_3148_1_complex  (cytoplasm)

13804. r_3148_2_complex_formation
   YOR109W_folding → r_3148_2_complex  (cytoplasm)

13805. r_3149_1_complex_formation
   YNL106C_folding → r_3149_1_complex  (cytoplasm)

13806. r_3149_2_complex_formation
   YOR109W_folding → r_3149_2_complex  (cytoplasm)

13807. r_3150_1_complex_formation
   YNL106C_folding → r_3150_1_complex  (cytoplasm)

13808. r_3150_2_complex_formation
   YOR109W_folding → r_3150_2_complex  (cytoplasm)

13809. r_3151_1_complex_formation
   YNL106C_folding → r_3151_1_complex  (cytoplasm)

13810. r_3151_2_complex_formation
   YOR109W_folding → r_3151_2_complex  (cytoplasm)

13811. r_3152_1_complex_formation
   YNL106C_folding → r_3152_1_complex  (cytoplasm)

13812. r_3152_2_complex_formation
   YOR109W_folding → r_3152_2_complex  (cytoplasm)

13813. r_3153_1_complex_formation
   YNL106C_folding → r_3153_1_complex  (cytoplasm)

13814. r_3153_2_complex_formation
   YOR109W_folding → r_3153_2_complex  (cytoplasm)

13815. r_3154_1_complex_formation
   YNL106C_folding → r_3154_1_complex  (cytoplasm)

13816. r_3154_2_complex_formation
   YOR109W_folding → r_3154_2_complex  (cytoplasm)

13817. r_3155_1_complex_formation
   YNL106C_folding → r_3155_1_complex  (cytoplasm)

13818. r_3155_2_complex_formation
   YOR109W_folding → r_3155_2_complex  (cytoplasm)

13819. r_3156_1_complex_formation
   YNL106C_folding → r_3156_1_complex  (cytoplasm)

13820. r_3156_2_complex_formation
   YOR109W_folding → r_3156_2_complex  (cytoplasm)

13821. r_3157_1_complex_formation
   YNL106C_folding → r_3157_1_complex  (cytoplasm)

13822. r_3157_2_complex_formation
   YOR109W_folding → r_3157_2_complex  (cytoplasm)

13823. r_3158_1_complex_formation
   YNL106C_folding → r_3158_1_complex  (cytoplasm)

13824. r_3158_2_complex_formation
   YOR109W_folding → r_3158_2_complex  (cytoplasm)

13825. r_3159_1_complex_formation
   YNL106C_folding → r_3159_1_complex  (cytoplasm)

13826. r_3159_2_complex_formation
   YOR109W_folding → r_3159_2_complex  (cytoplasm)

13827. r_3176_1_complex_formation
   YNL106C_folding → r_3176_1_complex  (cytoplasm)

13828. r_3176_2_complex_formation
   YOR109W_folding → r_3176_2_complex  (cytoplasm)

13829. r_3177_1_complex_formation
   YNL106C_folding → r_3177_1_complex  (cytoplasm)

13830. r_3177_2_complex_formation
   YOR109W_folding → r_3177_2_complex  (cytoplasm)

13831. r_3178_1_complex_formation
   YNL106C_folding → r_3178_1_complex  (cytoplasm)

13832. r_3178_2_complex_formation
   YOR109W_folding → r_3178_2_complex  (cytoplasm)

13833. r_3179_1_complex_formation
   YNL106C_folding → r_3179_1_complex  (cytoplasm)

13834. r_3179_2_complex_formation
   YOR109W_folding → r_3179_2_complex  (cytoplasm)

13835. r_3180_1_complex_formation
   YNL106C_folding → r_3180_1_complex  (cytoplasm)

13836. r_3180_2_complex_formation
   YOR109W_folding → r_3180_2_complex  (cytoplasm)

13837. r_3181_1_complex_formation
   YNL106C_folding → r_3181_1_complex  (cytoplasm)

13838. r_3181_2_complex_formation
   YOR109W_folding → r_3181_2_complex  (cytoplasm)

13839. r_3182_1_complex_formation
   YNL106C_folding → r_3182_1_complex  (cytoplasm)

13840. r_3182_2_complex_formation
   YOR109W_folding → r_3182_2_complex  (cytoplasm)

13841. r_3183_1_complex_formation
   YNL106C_folding → r_3183_1_complex  (cytoplasm)

13842. r_3183_2_complex_formation
   YOR109W_folding → r_3183_2_complex  (cytoplasm)

13843. r_3184_1_complex_formation
   YNL106C_folding → r_3184_1_complex  (cytoplasm)

13844. r_3184_2_complex_formation
   YOR109W_folding → r_3184_2_complex  (cytoplasm)

13845. r_3185_1_complex_formation
   YNL106C_folding → r_3185_1_complex  (cytoplasm)

13846. r_3185_2_complex_formation
   YOR109W_folding → r_3185_2_complex  (cytoplasm)

13847. r_3186_1_complex_formation
   YNL106C_folding → r_3186_1_complex  (cytoplasm)

13848. r_3186_2_complex_formation
   YOR109W_folding → r_3186_2_complex  (cytoplasm)

13849. r_3187_1_complex_formation
   YNL106C_folding → r_3187_1_complex  (cytoplasm)

13850. r_3187_2_complex_formation
   YOR109W_folding → r_3187_2_complex  (cytoplasm)

13851. r_3188_1_complex_formation
   YNL106C_folding → r_3188_1_complex  (cytoplasm)

13852. r_3188_2_complex_formation
   YOR109W_folding → r_3188_2_complex  (cytoplasm)

13853. r_3189_1_complex_formation
   YNL106C_folding → r_3189_1_complex  (cytoplasm)

13854. r_3189_2_complex_formation
   YOR109W_folding → r_3189_2_complex  (cytoplasm)

13855. r_3190_1_complex_formation
   YNL106C_folding → r_3190_1_complex  (cytoplasm)

13856. r_3190_2_complex_formation
   YOR109W_folding → r_3190_2_complex  (cytoplasm)

13857. r_3191_1_complex_formation
   YNL106C_folding → r_3191_1_complex  (cytoplasm)

13858. r_3191_2_complex_formation
   YOR109W_folding → r_3191_2_complex  (cytoplasm)

13859. r_3192_1_complex_formation
   YIL002C_folding → r_3192_1_complex  (cytoplasm)

13860. r_3192_2_complex_formation
   YNL106C_folding → r_3192_2_complex  (cytoplasm)

13861. r_3192_3_complex_formation
   YOR109W_folding → r_3192_3_complex  (cytoplasm)

13862. r_3193_1_complex_formation
   YIL002C_folding → r_3193_1_complex  (cytoplasm)

13863. r_3193_2_complex_formation
   YNL106C_folding → r_3193_2_complex  (cytoplasm)

13864. r_3193_3_complex_formation
   YOR109W_folding → r_3193_3_complex  (cytoplasm)

13865. r_3194_1_complex_formation
   YIL002C_folding → r_3194_1_complex  (cytoplasm)

13866. r_3194_2_complex_formation
   YNL106C_folding → r_3194_2_complex  (cytoplasm)

13867. r_3194_3_complex_formation
   YOR109W_folding → r_3194_3_complex  (cytoplasm)

13868. r_3195_1_complex_formation
   YIL002C_folding → r_3195_1_complex  (cytoplasm)

13869. r_3195_2_complex_formation
   YNL106C_folding → r_3195_2_complex  (cytoplasm)

13870. r_3195_3_complex_formation
   YOR109W_folding → r_3195_3_complex  (cytoplasm)

13871. r_3196_1_complex_formation
   YIL002C_folding → r_3196_1_complex  (cytoplasm)

13872. r_3196_2_complex_formation
   YNL106C_folding → r_3196_2_complex  (cytoplasm)

13873. r_3196_3_complex_formation
   YOR109W_folding → r_3196_3_complex  (cytoplasm)

13874. r_3197_1_complex_formation
   YIL002C_folding → r_3197_1_complex  (cytoplasm)

13875. r_3197_2_complex_formation
   YNL106C_folding → r_3197_2_complex  (cytoplasm)

13876. r_3197_3_complex_formation
   YOR109W_folding → r_3197_3_complex  (cytoplasm)

13877. r_3198_1_complex_formation
   YIL002C_folding → r_3198_1_complex  (cytoplasm)

13878. r_3198_2_complex_formation
   YNL106C_folding → r_3198_2_complex  (cytoplasm)

13879. r_3198_3_complex_formation
   YOR109W_folding → r_3198_3_complex  (cytoplasm)

13880. r_3199_1_complex_formation
   YIL002C_folding → r_3199_1_complex  (cytoplasm)

13881. r_3199_2_complex_formation
   YNL106C_folding → r_3199_2_complex  (cytoplasm)

13882. r_3199_3_complex_formation
   YOR109W_folding → r_3199_3_complex  (cytoplasm)

13883. r_3200_1_complex_formation
   YIL002C_folding → r_3200_1_complex  (cytoplasm)

13884. r_3200_2_complex_formation
   YNL106C_folding → r_3200_2_complex  (cytoplasm)

13885. r_3200_3_complex_formation
   YOR109W_folding → r_3200_3_complex  (cytoplasm)

13886. r_3201_1_complex_formation
   YIL002C_folding → r_3201_1_complex  (cytoplasm)

13887. r_3201_2_complex_formation
   YNL106C_folding → r_3201_2_complex  (cytoplasm)

13888. r_3201_3_complex_formation
   YOR109W_folding → r_3201_3_complex  (cytoplasm)

13889. r_3202_1_complex_formation
   YIL002C_folding → r_3202_1_complex  (cytoplasm)

13890. r_3202_2_complex_formation
   YNL106C_folding → r_3202_2_complex  (cytoplasm)

13891. r_3202_3_complex_formation
   YOR109W_folding → r_3202_3_complex  (cytoplasm)

13892. r_3203_1_complex_formation
   YIL002C_folding → r_3203_1_complex  (cytoplasm)

13893. r_3203_2_complex_formation
   YNL106C_folding → r_3203_2_complex  (cytoplasm)

13894. r_3203_3_complex_formation
   YOR109W_folding → r_3203_3_complex  (cytoplasm)

13895. r_3204_1_complex_formation
   YIL002C_folding → r_3204_1_complex  (cytoplasm)

13896. r_3204_2_complex_formation
   YNL106C_folding → r_3204_2_complex  (cytoplasm)

13897. r_3204_3_complex_formation
   YOR109W_folding → r_3204_3_complex  (cytoplasm)

13898. r_3205_1_complex_formation
   YIL002C_folding → r_3205_1_complex  (cytoplasm)

13899. r_3205_2_complex_formation
   YNL106C_folding → r_3205_2_complex  (cytoplasm)

13900. r_3205_3_complex_formation
   YOR109W_folding → r_3205_3_complex  (cytoplasm)

13901. r_3206_1_complex_formation
   YIL002C_folding → r_3206_1_complex  (cytoplasm)

13902. r_3206_2_complex_formation
   YNL106C_folding → r_3206_2_complex  (cytoplasm)

13903. r_3206_3_complex_formation
   YOR109W_folding → r_3206_3_complex  (cytoplasm)

13904. r_3207_1_complex_formation
   YIL002C_folding → r_3207_1_complex  (cytoplasm)

13905. r_3207_2_complex_formation
   YNL106C_folding → r_3207_2_complex  (cytoplasm)

13906. r_3207_3_complex_formation
   YOR109W_folding → r_3207_3_complex  (cytoplasm)

13907. r_3252_1_complex_formation
   YKL140W_folding → r_3252_1_complex  (cytoplasm)

13908. r_3253_1_complex_formation
   YKL140W_folding → r_3253_1_complex  (cytoplasm)

13909. r_3264_2_complex_formation
   YKR089C_folding → r_3264_2_complex  (cytoplasm)

13910. r_3265_2_complex_formation
   YKR089C_folding → r_3265_2_complex  (cytoplasm)

13911. r_3266_2_complex_formation
   YKR089C_folding → r_3266_2_complex  (cytoplasm)

13912. r_3267_2_complex_formation
   YKR089C_folding → r_3267_2_complex  (cytoplasm)

13913. r_3268_2_complex_formation
   YKR089C_folding → r_3268_2_complex  (cytoplasm)

13914. r_3269_2_complex_formation
   YKR089C_folding → r_3269_2_complex  (cytoplasm)

13915. r_3270_2_complex_formation
   YKR089C_folding → r_3270_2_complex  (cytoplasm)

13916. r_3271_2_complex_formation
   YKR089C_folding → r_3271_2_complex  (cytoplasm)

13917. r_3272_2_complex_formation
   YKR089C_folding → r_3272_2_complex  (cytoplasm)

13918. r_3273_2_complex_formation
   YKR089C_folding → r_3273_2_complex  (cytoplasm)

13919. r_3274_2_complex_formation
   YKR089C_folding → r_3274_2_complex  (cytoplasm)

13920. r_3275_2_complex_formation
   YKR089C_folding → r_3275_2_complex  (cytoplasm)